A KEGG organism pathway
Organism: Bradyrhizobium sediminis (Prokaryotes > Bacteria > Alphaproteobacteria > Bradyrhizobium)
Derived from the reference map by orthology, which does not show that the pathway is active here.
Only part of this genome's gene assignments is listed here. (part 3 of 6)

[Reaction sequence 37 (genes listed for only part of it)]
(13) (3S)-Citryl-CoA <=> Oxaloacetate + Acetyl-CoA. Reaction R00354.

[Reaction sequence 38 (genes listed for only part of it)]
(1) beta-D-Glucose 6-phosphate <=> D-Glucono-1,5-lactone 6-phosphate. Reaction R02736 or R10907.
(2) D-Glucono-1,5-lactone 6-phosphate <=> 6-Phospho-D-gluconate. Reaction R02035.
(3) 6-Phospho-D-gluconate <=> D-Ribulose 5-phosphate. 6-Phospho-D-gluconate + NADP+ <=> D-Ribulose 5-phosphate + CO2 + NADPH + H+ (R01528, EC 1.1.1.44). Catalysed by 6-phosphogluconate dehydrogenase: gnd (KMZ68_06455). Alternatively: 6-Phospho-D-gluconate + NAD+ <=> D-Ribulose 5-phosphate + CO2 + NADH + H+ (R10221, EC 1.1.1.343). Catalysed by 6-phosphogluconate dehydrogenase: gnd.
(4) D-Ribulose 5-phosphate <=> D-Xylulose 5-phosphate. Reaction R01529 (KMZ68_17630, KMZ68_20315), as in step 13 of reaction sequence 3.
(5) From the product of step 3: D-Ribulose 5-phosphate <=> D-Ribose 5-phosphate. Reaction R01056 (rpiA), as in step 12 of reaction sequence 3.
(6) D-Ribose 5-phosphate + D-Xylulose 5-phosphate <=> Sedoheptulose 7-phosphate + D-Glyceraldehyde 3-phosphate. Reaction R01641 (tkt), as in step 11 of reaction sequence 3.
(7) Sedoheptulose 7-phosphate + D-Glyceraldehyde 3-phosphate <=> D-Erythrose 4-phosphate + D-Fructose 6-phosphate. Reaction R08575 (KMZ68_06460), as in step 9 of reaction sequence 3.
(8) D-Erythrose 4-phosphate + D-Xylulose 5-phosphate <=> D-Fructose 6-phosphate + D-Glyceraldehyde 3-phosphate. Reaction R01067 (tkt), as in step 7 of reaction sequence 3.
(9) D-Fructose 6-phosphate <=> alpha-D-Glucose 6-phosphate. Reaction R13199 (KMZ68_06460), as in step 2 of reaction sequence 6.
(10) alpha-D-Glucose 6-phosphate <=> beta-D-Glucose 6-phosphate (R02739, EC 5.3.1.9). Catalysed by transaldolase / glucose-6-phosphate isomerase: KMZ68_06460.

[Reaction sequence 39 (genes listed for only part of it)]
(1) L-Aspartate <=> 4-Phospho-L-aspartate. Reaction R00480 (KMZ68_25230), as in step 1 of reaction sequence 7.
(2) 4-Phospho-L-aspartate <=> L-Aspartate 4-semialdehyde. Reaction R02291 (KMZ68_01645, KMZ68_14310), as in step 2 of reaction sequence 7.
(3) L-Aspartate 4-semialdehyde <=> L-Homoserine. L-Homoserine + NAD+ <=> L-Aspartate 4-semialdehyde + NADH + H+ (R01773, EC 1.1.1.3). Catalysed by homoserine dehydrogenase: KMZ68_12820. Alternatively: L-Homoserine + NADP+ <=> L-Aspartate 4-semialdehyde + NADPH + H+ (R01775, EC 1.1.1.3). Catalysed by homoserine dehydrogenase: KMZ68_12820.
(4) L-Homoserine <=> O-Succinyl-L-homoserine. Succinyl-CoA + L-Homoserine <=> CoA + O-Succinyl-L-homoserine (R01777, EC 2.3.1.46). Catalysed by homoserine O-acetyltransferase/O-succinyltransferase: KMZ68_00075, KMZ68_04690, KMZ68_25385.
(5) O-Succinyl-L-homoserine <=> L-Cystathionine. Reaction R03260.
(6) From the product of step 3: L-Homoserine <=> O-Phospho-L-homoserine. Reaction R01771.
(7) O-Phospho-L-homoserine <=> L-Cystathionine. Reaction R13363.
(8) L-Cystathionine <=> L-Homocysteine. L-Cystathionine + H2O <=> L-Homocysteine + Ammonia + Pyruvate (R01286, EC 4.4.1.13). Catalysed by cysteine-S-conjugate beta-lyase: metC (KMZ68_13445).
(9) L-Homocysteine <=> L-Methionine. 5-Methyltetrahydrofolate + L-Homocysteine <=> Tetrahydrofolate + L-Methionine (R00946, EC 2.1.1.13). Catalysed by 5-methyltetrahydrofolate--homocysteine methyltransferase: metH (KMZ68_23615). Alternatively: 5-Methyltetrahydropteroyltri-L-glutamate + L-Homocysteine <=> Tetrahydropteroyltri-L-glutamate + L-Methionine (R04405, EC 2.1.1.14). Catalysed by 5-methyltetrahydropteroyltriglutamate--homocysteine methyltransferase: KMZ68_17305.

[Reaction sequence 40 (genes listed for only part of it)]
(1) L-Glutamate <=> L-Glutamyl-tRNA(Glu). Reaction R05578.
(2) L-Glutamyl-tRNA(Glu) <=> (S)-4-Amino-5-oxopentanoate. Reaction R04109.
(3) (S)-4-Amino-5-oxopentanoate <=> 5-Aminolevulinate. Reaction R02272.
(4) 5-Aminolevulinate <=> Porphobilinogen. 2 5-Aminolevulinate <=> Porphobilinogen + 2 H2O (R00036, EC 4.2.1.24). Catalysed by porphobilinogen synthase: hemB (KMZ68_15530).
(5) Porphobilinogen <=> Hydroxymethylbilane. 4 Porphobilinogen + H2O <=> Hydroxymethylbilane + 4 Ammonia (R00084, EC 2.5.1.61). Catalysed by hydroxymethylbilane synthase: hemC (KMZ68_08650).
(6) Hydroxymethylbilane <=> Uroporphyrinogen III. Hydroxymethylbilane <=> Uroporphyrinogen III + H2O (R03165, EC 4.2.1.75). Catalysed by uroporphyrinogen-III synthase: KMZ68_01290, KMZ68_18830.
(7) Uroporphyrinogen III <=> Coproporphyrinogen III. Uroporphyrinogen III <=> Coproporphyrinogen III + 4 CO2 (R03197, EC 4.1.1.37). Catalysed by uroporphyrinogen decarboxylase: hemE (KMZ68_08655).
(8) Coproporphyrinogen III <=> Protoporphyrinogen IX. Coproporphyrinogen III + Oxygen <=> Protoporphyrinogen IX + 2 CO2 + 2 H2O (R03220, EC 1.3.3.3). Catalysed by coproporphyrinogen III oxidase: hemF (KMZ68_07590). Alternatively: Coproporphyrinogen III + 2 S-Adenosyl-L-methionine <=> Protoporphyrinogen IX + 2 CO2 + 2 L-Methionine + 2 5'-Deoxyadenosine (R06895, EC 1.3.98.3). Catalysed by oxygen-independent coproporphyrinogen III oxidase: hemN (KMZ68_05335).
(9) Protoporphyrinogen IX <=> Protoporphyrin. Protoporphyrinogen IX + 3 Acceptor <=> Protoporphyrin + 3 Reduced acceptor (R12605, EC 1.3.99.-). Catalysed by protoporphyrinogen IX oxidase: hemJ (KMZ68_00960).
(10) Protoporphyrin <=> Heme. Protoporphyrin + Fe2+ <=> Heme + 2 H+ (R00310, EC 4.98.1.1). Catalysed by protoporphyrin/coproporphyrin ferrochelatase: hemH (KMZ68_22665).

[Reaction sequence 41 (genes listed for only part of it)]
(1) Malonyl-[acyl-carrier protein] <=> Malonyl-[acp] methyl ester. Reaction R09543.
(2) Malonyl-[acp] methyl ester <=> 3-Ketoglutaryl-[acp] methyl ester. Malonyl-[acp] methyl ester + Malonyl-[acyl-carrier protein] <=> 3-Ketoglutaryl-[acp] methyl ester + CO2 + Acyl-carrier protein (R10115, EC 2.3.1.179, 2.3.1.41). Catalysed by 3-oxoacyl-[acyl-carrier-protein] synthase I: fabB; 3-oxoacyl-[acyl-carrier-protein] synthase II: KMZ68_10905, KMZ68_10910, fabF.
(3) 3-Ketoglutaryl-[acp] methyl ester <=> 3-Hydroxyglutaryl-[acp] methyl ester. 3-Ketoglutaryl-[acp] methyl ester + NADPH + H+ <=> 3-Hydroxyglutaryl-[acp] methyl ester + NADP+ (R10116, EC 1.1.1.100). Catalysed by 3-oxoacyl-[acyl-carrier protein] reductase: KMZ68_02185, KMZ68_04855, KMZ68_06255, fabG, KMZ68_12575, KMZ68_23110, KMZ68_23115, KMZ68_24975.
(4) 3-Hydroxyglutaryl-[acp] methyl ester <=> Enoylglutaryl-[acp] methyl ester. 3-Hydroxyglutaryl-[acp] methyl ester <=> Enoylglutaryl-[acp] methyl ester + H2O (R10117, EC 4.2.1.59). Catalysed by 3-hydroxyacyl-[acyl-carrier-protein] dehydratase: KMZ68_10915, fabZ.
(5) Enoylglutaryl-[acp] methyl ester <=> Glutaryl-[acp] methyl ester. Enoylglutaryl-[acp] methyl ester + NADPH + H+ <=> Glutaryl-[acp] methyl ester + NADP+ (R10118, EC 1.3.1.10). Catalysed by enoyl-[acyl-carrier protein] reductase I: fabI.
(6) Glutaryl-[acp] methyl ester <=> 3-Ketopimeloyl-[acp] methyl ester. Glutaryl-[acp] methyl ester + Malonyl-[acyl-carrier protein] <=> 3-Ketopimeloyl-[acp] methyl ester + CO2 + Acyl-carrier protein (R10119, EC 2.3.1.179, 2.3.1.41). Catalysed by 3-oxoacyl-[acyl-carrier-protein] synthase I: fabB; 3-oxoacyl-[acyl-carrier-protein] synthase II: KMZ68_10905, KMZ68_10910, fabF.
(7) 3-Ketopimeloyl-[acp] methyl ester <=> 3-Hydroxypimeloyl-[acp] methyl ester. 3-Ketopimeloyl-[acp] methyl ester + NADPH + H+ <=> 3-Hydroxypimeloyl-[acp] methyl ester + NADP+ (R10120, EC 1.1.1.100). Catalysed by 3-oxoacyl-[acyl-carrier protein] reductase: KMZ68_02185, KMZ68_04855, KMZ68_06255, fabG, KMZ68_12575, KMZ68_23110, KMZ68_23115, KMZ68_24975.
(8) 3-Hydroxypimeloyl-[acp] methyl ester <=> Enoylpimeloyl-[acp] methyl ester. 3-Hydroxypimeloyl-[acp] methyl ester <=> Enoylpimeloyl-[acp] methyl ester + H2O (R10121, EC 4.2.1.59). Catalysed by 3-hydroxyacyl-[acyl-carrier-protein] dehydratase: KMZ68_10915, fabZ.
(9) Enoylpimeloyl-[acp] methyl ester <=> Pimeloyl-[acyl-carrier protein] methyl ester. Enoylpimeloyl-[acp] methyl ester + NADPH + H+ <=> Pimeloyl-[acyl-carrier protein] methyl ester + NADP+ (R10122, EC 1.3.1.10). Catalysed by enoyl-[acyl-carrier protein] reductase I: fabI.
(10) Pimeloyl-[acyl-carrier protein] methyl ester <=> Pimeloyl-[acyl-carrier protein]. Reaction R09725.

[Reaction sequence 42 (genes listed for only part of it)]
(1) Acetyl-CoA <=> Acetoacetyl-CoA. Reaction R00238 (KMZ68_03835, KMZ68_07270, KMZ68_09480, KMZ68_11260, KMZ68_11330, KMZ68_16380, KMZ68_19365, KMZ68_22200, KMZ68_23945, KMZ68_25280), as in step 28 of reaction sequence 2.
(2) Acetoacetyl-CoA <=> (R)-3-Hydroxybutanoyl-CoA. (R)-3-Hydroxybutanoyl-CoA + NADP+ <=> Acetoacetyl-CoA + NADPH + H+ (R01977, EC 1.1.1.36). Catalysed by acetoacetyl-CoA reductase: phbB (KMZ68_25275).
(3) (R)-3-Hydroxybutanoyl-CoA <=> Crotonoyl-CoA. (R)-3-Hydroxybutanoyl-CoA <=> Crotonoyl-CoA + H2O (R03027, EC 4.2.1.55). Catalysed by 3-hydroxybutyryl-CoA dehydratase: KMZ68_22255.
(4) Crotonoyl-CoA <=> (2S)-Ethylmalonyl-CoA. Reaction R09291.
(5) (2S)-Ethylmalonyl-CoA <=> (2R)-Ethylmalonyl-CoA (R09979, EC 5.1.99.1). Catalysed by methylmalonyl-CoA/ethylmalonyl-CoA epimerase: mce.
(6) (2R)-Ethylmalonyl-CoA <=> (2S)-Methylsuccinyl-CoA. Reaction R09292.
(7) (2S)-Methylsuccinyl-CoA <=> 2-Methylfumaryl-CoA. Reaction R09293.
(8) 2-Methylfumaryl-CoA <=> L-erythro-3-Methylmalyl-CoA. Reaction R05076.
(9) L-erythro-3-Methylmalyl-CoA <=> Propanoyl-CoA + Glyoxylate. Reaction R00934.
(10) Glyoxylate <=> L-Malyl-CoA. Reaction R00473.
(11) L-Malyl-CoA <=> (S)-Malate. Reaction R10612.
(12) From the product of step 9: Propanoyl-CoA <=> (S)-Methylmalonyl-CoA. Reaction R01859 (KMZ68_16225, KMZ68_16455), as in step 1 of reaction sequence 23.
(13) (S)-Methylmalonyl-CoA <=> (R)-Methylmalonyl-CoA. Reaction R02765 (mce), as in step 2 of reaction sequence 23.
(14) (R)-Methylmalonyl-CoA <=> Succinyl-CoA. Reaction R00833 (scpA, KMZ68_10005), as in step 3 of reaction sequence 23.

[Reaction sequence 43 (genes listed for only part of it)]
(1) Glycine <=> L-Serine. Reaction R00945.
(2) L-Serine <=> Hydroxypyruvate. L-Serine + Glyoxylate <=> Hydroxypyruvate + Glycine (R00588, EC 2.6.1.45). Catalysed by alanine-glyoxylate transaminase / serine-glyoxylate transaminase / serine-pyruvate transaminase: KMZ68_02330, KMZ68_19155.
(3) Hydroxypyruvate <=> D-Glycerate. D-Glycerate + NAD+ <=> Hydroxypyruvate + NADH + H+ (R01388, EC 1.1.1.26, 1.1.1.81). Catalysed by glyoxylate reductase: KMZ68_00280; glyoxylate/hydroxypyruvate reductase: KMZ68_22810.
(4) D-Glycerate <=> 2-Phospho-D-glycerate. D-Glycerate + ATP <=> 2-Phospho-D-glycerate + ADP (R08572, EC 2.7.1.165). Catalysed by glycerate 2-kinase: KMZ68_23715.
(5) 2-Phospho-D-glycerate <=> Phosphoenolpyruvate. Reaction R00658 (eno), as in step 9 of reaction sequence 6.
(6) Phosphoenolpyruvate <=> Oxaloacetate. Reaction R00345 (ppc), as in step 3 of reaction sequence 37.
(7) Oxaloacetate <=> (S)-Malate. Reaction R00342 (mdh), as in step 10 of reaction sequence 4.
(8) (S)-Malate <=> L-Malyl-CoA. Reaction R01256.
(9) L-Malyl-CoA <=> Glyoxylate. Reaction R00473.
(10) Glyoxylate <=> Glycine. Reaction R00588 (KMZ68_02330, KMZ68_19155), as in step 2 of reaction sequence 43.

[Reaction sequence 44 (genes listed for only part of it)]
(1) L-Glutamyl-tRNA(Glu) <=> (S)-4-Amino-5-oxopentanoate. Reaction R04109.
(2) (S)-4-Amino-5-oxopentanoate <=> 5-Aminolevulinate. Reaction R02272.
(3) 5-Aminolevulinate <=> Porphobilinogen. Reaction R00036 (hemB), as in step 4 of reaction sequence 40.
(4) Porphobilinogen <=> Hydroxymethylbilane. Reaction R00084 (hemC), as in step 5 of reaction sequence 40.
(5) Hydroxymethylbilane <=> Uroporphyrinogen III. Reaction R03165 (KMZ68_01290, KMZ68_18830), as in step 6 of reaction sequence 40.
(6) Uroporphyrinogen III <=> Precorrin 2. 2 S-Adenosyl-L-methionine + Uroporphyrinogen III <=> 2 S-Adenosyl-L-homocysteine + Precorrin 2 (R03194, EC 2.1.1.107). Catalysed by uroporphyrin-III C-methyltransferase / precorrin-2 dehydrogenase / sirohydrochlorin ferrochelatase: cysG (KMZ68_23240); uroporphyrin-III C-methyltransferase: cobA (KMZ68_11035).
(7) Precorrin 2 <=> Sirohydrochlorin. Precorrin 2 + NAD+ <=> Sirohydrochlorin + NADH + H+ (R03947, EC 1.3.1.76). Catalysed by uroporphyrin-III C-methyltransferase / precorrin-2 dehydrogenase / sirohydrochlorin ferrochelatase: cysG.
(8) Sirohydrochlorin <=> Siroheme. Siroheme + 2 H+ <=> Fe2+ + Sirohydrochlorin (R02864, EC 4.99.1.4). Catalysed by uroporphyrin-III C-methyltransferase / precorrin-2 dehydrogenase / sirohydrochlorin ferrochelatase: cysG.

[Reaction sequence 45 (genes listed for only part of it)]
(1) Phenylacetic acid <=> Phenylacetyl-CoA. ATP + Phenylacetic acid + CoA <=> AMP + Diphosphate + Phenylacetyl-CoA (R02539, EC 6.2.1.30). Catalysed by phenylacetate-CoA ligase: paaF (KMZ68_09330).
(2) Phenylacetyl-CoA <=> 2-(1,2-Epoxy-1,2-dihydrophenyl)acetyl-CoA. Phenylacetyl-CoA + Oxygen + NADPH + H+ <=> 2-(1,2-Epoxy-1,2-dihydrophenyl)acetyl-CoA + H2O + NADP+ (R09838, EC 1.14.13.149). Catalysed by ring-1,2-phenylacetyl-CoA epoxidase subunit PaaA: paaA (KMZ68_09305); ring-1,2-phenylacetyl-CoA epoxidase subunit PaaB: paaB (KMZ68_09310); ring-1,2-phenylacetyl-CoA epoxidase subunit PaaC: paaC (KMZ68_09315); ring-1,2-phenylacetyl-CoA epoxidase subunit PaaD: paaJ (KMZ68_09320); ring-1,2-phenylacetyl-CoA epoxidase subunit PaaE: paaK (KMZ68_09325).
(3) 2-(1,2-Epoxy-1,2-dihydrophenyl)acetyl-CoA <=> 2-Oxepin-2(3H)-ylideneacetyl-CoA (R09837, EC 5.3.3.18). Catalysed by 2-(1,2-epoxy-1,2-dihydrophenyl)acetyl-CoA isomerase: KMZ68_06170, KMZ68_09505, KMZ68_25005.
(4) 2-Oxepin-2(3H)-ylideneacetyl-CoA <=> 3-Oxo-5,6-dehydrosuberyl-CoA semialdehyde. Reaction R09836.
(5) 3-Oxo-5,6-dehydrosuberyl-CoA semialdehyde <=> 3-Oxo-5,6-dehydrosuberyl-CoA. Reaction R09820.
(6) 3-Oxo-5,6-dehydrosuberyl-CoA <=> 5-Carboxy-2-pentenoyl-CoA. 3-Oxo-5,6-dehydrosuberyl-CoA + CoA <=> 5-Carboxy-2-pentenoyl-CoA + Acetyl-CoA (R09839, EC 2.3.1.223). Catalysed by 2-(1,2-epoxy-1,2-dihydrophenyl)acetyl-CoA isomerase: KMZ68_06170, KMZ68_09505, KMZ68_25005.
(7) 5-Carboxy-2-pentenoyl-CoA <=> (3S)-3-Hydroxyadipyl-CoA. 5-Carboxy-2-pentenoyl-CoA + H2O <=> (3S)-3-Hydroxyadipyl-CoA (R06942, EC 4.2.1.17). Catalysed by enoyl-CoA hydratase: KMZ68_09895.
(8) (3S)-3-Hydroxyadipyl-CoA <=> 3-Oxoadipyl-CoA. (3S)-3-Hydroxyadipyl-CoA + NAD+ <=> 3-Oxoadipyl-CoA + NADH + H+ (R06941, EC 1.1.1.157). Catalysed by 3-hydroxybutyryl-CoA dehydrogenase: KMZ68_04580, KMZ68_19935.
(9) 3-Oxoadipyl-CoA <=> Succinyl-CoA. Reaction R00829.

[Reaction sequence 46 (genes listed for only part of it)]
(1) UDP-N-acetyl-alpha-D-glucosamine <=> UDP-3-O-(3-hydroxytetradecanoyl)-N-acetylglucosamine. (3R)-3-Hydroxytetradecanoyl-[acyl-carrier protein] + UDP-N-acetyl-alpha-D-glucosamine <=> Acyl-carrier protein + UDP-3-O-(3-hydroxytetradecanoyl)-N-acetylglucosamine (R04567, EC 2.3.1.129). Catalysed by UDP-N-acetylglucosamine acyltransferase: lpxA (KMZ68_14825).
(2) UDP-3-O-(3-hydroxytetradecanoyl)-N-acetylglucosamine <=> UDP-3-O-(3-hydroxytetradecanoyl)-D-glucosamine. Reaction R04587.
(3) UDP-3-O-(3-hydroxytetradecanoyl)-D-glucosamine <=> UDP-2,3-bis(3-hydroxytetradecanoyl)glucosamine. UDP-3-O-(3-hydroxytetradecanoyl)-D-glucosamine + (3R)-3-Hydroxytetradecanoyl-[acyl-carrier protein] <=> UDP-2,3-bis(3-hydroxytetradecanoyl)glucosamine + Acyl-carrier protein (R04550, EC 2.3.1.191). Catalysed by UDP-3-O-[3-hydroxymyristoyl] glucosamine N-acyltransferase: lpxD (KMZ68_14835), lpxD (KMZ68_25575).
(4) UDP-2,3-bis(3-hydroxytetradecanoyl)glucosamine <=> Lipid X. UDP-2,3-bis(3-hydroxytetradecanoyl)glucosamine + H2O <=> UMP + Lipid X (R04549, EC 3.6.1.54). Catalysed by UDP-2,3-diacylglucosamine hydrolase: lpxI (KMZ68_14820).
(5) UDP-2,3-bis(3-hydroxytetradecanoyl)glucosamine + Lipid X <=> Lipid A disaccharide. UDP-2,3-bis(3-hydroxytetradecanoyl)glucosamine + Lipid X <=> UDP + Lipid A disaccharide (R04606, EC 2.4.1.182). Catalysed by lipid-A-disaccharide synthase: lpxB (KMZ68_14815).
(6) Lipid A disaccharide <=> 2,3,2'3'-Tetrakis(3-hydroxytetradecanoyl)-D-glucosaminyl-1,6-beta-D-glucosamine 1,4'-bisphosphate. ATP + Lipid A disaccharide <=> ADP + 2,3,2'3'-Tetrakis(3-hydroxytetradecanoyl)-D-glucosaminyl-1,6-beta-D-glucosamine 1,4'-bisphosphate (R04657, EC 2.7.1.130). Catalysed by tetraacyldisaccharide 4'-kinase: lpxK (KMZ68_22055).
(7) 2,3,2'3'-Tetrakis(3-hydroxytetradecanoyl)-D-glucosaminyl-1,6-beta-D-glucosamine 1,4'-bisphosphate <=> 3-Deoxy-D-manno-octulosonyl-lipid IV(A). Reaction R04658.
(8) 3-Deoxy-D-manno-octulosonyl-lipid IV(A) <=> KDO2-lipid IVA. Reaction R05074.
(9) KDO2-lipid IVA <=> Lauroyl-KDO2-lipid IV(A). Reaction R05146.
(10) Lauroyl-KDO2-lipid IV(A) <=> KDO2-lipid A. Reaction R05075.

[Reaction sequence 47]
(1) L-Tyrosine <=> 3-(4-Hydroxyphenyl)pyruvate. L-Tyrosine + 2-Oxoglutarate <=> 3-(4-Hydroxyphenyl)pyruvate + L-Glutamate (R00734, EC 2.6.1.1, 2.6.1.9). Catalysed by aspartate aminotransferase: KMZ68_21490; histidinol-phosphate aminotransferase: KMZ68_04680.
(2) 3-(4-Hydroxyphenyl)pyruvate <=> Homogentisate. 3-(4-Hydroxyphenyl)pyruvate + Oxygen <=> Homogentisate + CO2 (R02521, EC 1.13.11.27). Catalysed by 4-hydroxyphenylpyruvate dioxygenase: hppD (KMZ68_02450).
(3) Homogentisate <=> 4-Maleylacetoacetate. Homogentisate + Oxygen <=> 4-Maleylacetoacetate (R02519, EC 1.13.11.5). Catalysed by homogentisate 1,2-dioxygenase: hmgA (KMZ68_02430).
(4) 4-Maleylacetoacetate <=> 4-Fumarylacetoacetate (R03181, EC 5.2.1.2). Catalysed by maleylacetoacetate isomerase: maiA (KMZ68_23625), maiA (KMZ68_24845).
(5) 4-Fumarylacetoacetate <=> Acetoacetate + Fumarate. Acetoacetate + Fumarate <=> 4-Fumarylacetoacetate + H2O (R01364, EC 3.7.1.2). Catalysed by fumarylacetoacetase: fahA (KMZ68_02435).

[Reaction sequence 48 (genes listed for only part of it)]
(1) D-Glyceraldehyde 3-phosphate + Pyruvate <=> 1-Deoxy-D-xylulose 5-phosphate. Pyruvate + D-Glyceraldehyde 3-phosphate <=> 1-Deoxy-D-xylulose 5-phosphate + CO2 (R05636, EC 2.2.1.7). Catalysed by 1-deoxy-D-xylulose-5-phosphate synthase: dxs (KMZ68_08315).
(2) 1-Deoxy-D-xylulose 5-phosphate <=> 2-C-Methyl-D-erythritol 4-phosphate. 2-C-Methyl-D-erythritol 4-phosphate + NADP+ <=> 1-Deoxy-D-xylulose 5-phosphate + NADPH + H+ (R05688, EC 1.1.1.267). Catalysed by 1-deoxy-D-xylulose-5-phosphate reductoisomerase: dxr (KMZ68_14850).
(3) 2-C-Methyl-D-erythritol 4-phosphate <=> 4-(Cytidine 5'-diphospho)-2-C-methyl-D-erythritol. Reaction R05633.
(4) 4-(Cytidine 5'-diphospho)-2-C-methyl-D-erythritol <=> 2-Phospho-4-(cytidine 5'-diphospho)-2-C-methyl-D-erythritol. Reaction R05634.
(5) 2-Phospho-4-(cytidine 5'-diphospho)-2-C-methyl-D-erythritol <=> 2-C-Methyl-D-erythritol 2,4-cyclodiphosphate. Reaction R05637.
(6) 2-C-Methyl-D-erythritol 2,4-cyclodiphosphate <=> 1-Hydroxy-2-methyl-2-butenyl 4-diphosphate. 2-C-Methyl-D-erythritol 2,4-cyclodiphosphate + 2 Reduced ferredoxin <=> 1-Hydroxy-2-methyl-2-butenyl 4-diphosphate + H2O + 2 Oxidized ferredoxin (R08689, EC 1.17.7.1). Catalysed by (E)-4-hydroxy-3-methylbut-2-enyl-diphosphate synthase: ispG (KMZ68_25340). Alternatively: 1-Hydroxy-2-methyl-2-butenyl 4-diphosphate + H2O + Oxidized flavodoxin <=> 2-C-Methyl-D-erythritol 2,4-cyclodiphosphate + Reduced flavodoxin (R10859, EC 1.17.7.3). Catalysed by (E)-4-hydroxy-3-methylbut-2-enyl-diphosphate synthase: ispG.
(7) 1-Hydroxy-2-methyl-2-butenyl 4-diphosphate <=> Isopentenyl diphosphate. 1-Hydroxy-2-methyl-2-butenyl 4-diphosphate + 2 Reduced ferredoxin + 2 H+ <=> Isopentenyl diphosphate + 2 Oxidized ferredoxin + H2O (R05884, EC 1.17.7.4). Catalysed by 4-hydroxy-3-methylbut-2-en-1-yl diphosphate reductase: ispH (KMZ68_04295), ispH (KMZ68_09735).
(8) Isopentenyl diphosphate <=> Dimethylallyl diphosphate. Reaction R01123.

[Reaction sequence 49 (genes listed for only part of it)]
(1) Sulfur-carrier protein <=> Adenylyl-[sulfur-carrier protein]. Reaction R07459.
(2) Adenylyl-[sulfur-carrier protein] <=> Thiocarboxy-[sulfur-carrier protein]. Reaction R07461.
(3) New starting compound: Glycine <=> Iminoglycine. Glycine + Oxygen <=> Iminoglycine + Hydrogen peroxide (R07463, EC 1.4.3.19). Catalysed by glycine oxidase: KMZ68_21220.
(4) 1-Deoxy-D-xylulose 5-phosphate + Iminoglycine + Thiocarboxy-[sulfur-carrier protein] <=> 2-[(2R,5Z)-2-Carboxy-4-methylthiazol-5(2H)-ylidene]ethyl phosphate. 1-Deoxy-D-xylulose 5-phosphate + Iminoglycine + Thiocarboxy-[sulfur-carrier protein] <=> 2-[(2R,5Z)-2-Carboxy-4-methylthiazol-5(2H)-ylidene]ethyl phosphate + Sulfur-carrier protein + 2 H2O (R10247, EC 2.8.1.10). Catalysed by thiazole synthase: KMZ68_21230.
(5) 2-[(2R,5Z)-2-Carboxy-4-methylthiazol-5(2H)-ylidene]ethyl phosphate <=> 2-(2-Carboxy-4-methylthiazol-5-yl)ethyl phosphate. Reaction R09977.
(6) New starting compound: Aminoimidazole ribotide <=> 4-Amino-2-methyl-5-(phosphooxymethyl)pyrimidine. Aminoimidazole ribotide + S-Adenosyl-L-methionine <=> 4-Amino-2-methyl-5-(phosphooxymethyl)pyrimidine + 5'-Deoxyadenosine + L-Methionine + Formate + CO (R03472, EC 4.1.99.17). Catalysed by phosphomethylpyrimidine synthase: thiC (KMZ68_21240).
(7) 4-Amino-2-methyl-5-(phosphooxymethyl)pyrimidine <=> 4-Amino-5-hydroxymethyl-2-methylpyrimidine diphosphate. ATP + 4-Amino-2-methyl-5-(phosphooxymethyl)pyrimidine <=> ADP + 4-Amino-5-hydroxymethyl-2-methylpyrimidine diphosphate (R04509, EC 2.7.4.7). Catalysed by hydroxymethylpyrimidine/phosphomethylpyrimidine kinase: thiD (KMZ68_18610).
(8) 4-Amino-5-hydroxymethyl-2-methylpyrimidine diphosphate + 2-(2-Carboxy-4-methylthiazol-5-yl)ethyl phosphate <=> Thiamin monophosphate. 4-Amino-5-hydroxymethyl-2-methylpyrimidine diphosphate + 2-(2-Carboxy-4-methylthiazol-5-yl)ethyl phosphate <=> Thiamin monophosphate + Diphosphate + CO2 (R10712, EC 2.5.1.3). Catalysed by thiamine-phosphate pyrophosphorylase: KMZ68_21235, KMZ68_23015.
(9) Thiamin monophosphate <=> Thiamin diphosphate. Reaction R00617.

[Reaction sequence 50 (genes listed for only part of it)]
(1) Ammonia <=> L-Glutamine. ATP + L-Glutamate + Ammonia <=> ADP + Orthophosphate + L-Glutamine (R00253, EC 6.3.1.2). Catalysed by glutamine synthetase: KMZ68_03415, KMZ68_12315, glnA (KMZ68_15200).
(2) L-Glutamine <=> Carbamoyl phosphate. 2 ATP + L-Glutamine + HCO3- + H2O <=> 2 ADP + Orthophosphate + L-Glutamate + Carbamoyl phosphate (R00575, EC 6.3.5.5). Catalysed by carbamoyl-phosphate synthase large subunit: carB (KMZ68_05490); carbamoyl-phosphate synthase small subunit: carA (KMZ68_05525).
(3) Carbamoyl phosphate <=> L-Citrulline. Reaction R01398 (argF), as in step 1 of reaction sequence 29.
(4) L-Citrulline <=> N-(L-Arginino)succinate. Reaction R01954 (argG), as in step 2 of reaction sequence 29.
(5) N-(L-Arginino)succinate <=> L-Arginine. Reaction R01086 (argH), as in step 3 of reaction sequence 29.
(6) L-Arginine <=> CO2 + Ammonia. Reaction R13308.

[Reaction sequence 51 (genes listed for only part of it)]
(1) Oxaloacetate + Propanoyl-CoA <=> 2-Methylcitrate. Reaction R00931.
(2) 2-Methylcitrate <=> 2-Methyl-trans-aconitate. Reaction R11263.
(3) 2-Methyl-trans-aconitate <=> (Z)-But-2-ene-1,2,3-tricarboxylate. Reaction R11264.
(4) (Z)-But-2-ene-1,2,3-tricarboxylate <=> (2S,3R)-3-Hydroxybutane-1,2,3-tricarboxylate. (2S,3R)-3-Hydroxybutane-1,2,3-tricarboxylate <=> (Z)-But-2-ene-1,2,3-tricarboxylate + H2O (R04425, EC 4.2.1.99). Catalysed by aconitate hydratase A / 2-methylisocitrate dehydratase: acnA.
(5) (2S,3R)-3-Hydroxybutane-1,2,3-tricarboxylate <=> Succinate. (2S,3R)-3-Hydroxybutane-1,2,3-tricarboxylate <=> Pyruvate + Succinate (R00409, EC 4.1.3.30). Catalysed by isocitrate/methylisocitrate lyase: KMZ68_07460.
(6) Succinate <=> Fumarate. Reaction R02164 (KMZ68_01555, KMZ68_01550, sdhC, sdhD), as in step 8 of reaction sequence 4.
(7) Fumarate <=> (S)-Malate. Reaction R01082 (KMZ68_18160, fumC), as in step 9 of reaction sequence 4.
(8) (S)-Malate <=> Oxaloacetate. Reaction R00342 (mdh), as in step 10 of reaction sequence 4.

[Reaction sequence 52 (genes listed for only part of it)]
(1) ADP <=> dADP. Reaction R02017.
(2) dADP <=> dATP. ATP + dADP <=> ADP + dATP (R01137, EC 2.7.4.6). Catalysed by nucleoside-diphosphate kinase: ndk.
(3) New starting compound: GDP <=> dGDP. Reaction R02019.
(4) dGDP <=> dGTP. ATP + dGDP <=> ADP + dGTP (R01857, EC 2.7.4.6). Catalysed by nucleoside-diphosphate kinase: ndk.
(5) New starting compound: CDP <=> dCDP. Reaction R02024.
(6) dCDP <=> dCTP. ATP + dCDP <=> ADP + dCTP (R02326, EC 2.7.4.6). Catalysed by nucleoside-diphosphate kinase: ndk.
(7) New starting compound: UDP <=> dUDP. Reaction R02018.
(8) dUDP <=> dUTP. ATP + dUDP <=> ADP + dUTP (R02331, EC 2.7.4.6). Catalysed by nucleoside-diphosphate kinase: ndk.

[Reaction sequence 53 (genes listed for only part of it)]
(1) D-Erythrose 4-phosphate <=> 4-Phospho-D-erythronate. Reaction R01825.
(2) 4-Phospho-D-erythronate <=> 2-Oxo-3-hydroxy-4-phosphobutanoate. Reaction R04210.
(3) 2-Oxo-3-hydroxy-4-phosphobutanoate <=> O-Phospho-4-hydroxy-L-threonine. O-Phospho-4-hydroxy-L-threonine + 2-Oxoglutarate <=> 2-Oxo-3-hydroxy-4-phosphobutanoate + L-Glutamate (R05085, EC 2.6.1.52). Catalysed by phosphoserine aminotransferase: KMZ68_21415.
(4) O-Phospho-4-hydroxy-L-threonine <=> 2-Amino-3-oxo-4-phosphonooxybutyrate. O-Phospho-4-hydroxy-L-threonine + NAD+ <=> 2-Amino-3-oxo-4-phosphonooxybutyrate + NADH + H+ (R05681, EC 1.1.1.262). Catalysed by 4-hydroxythreonine-4-phosphate dehydrogenase: pdxA (KMZ68_12020).
(5) 2-Amino-3-oxo-4-phosphonooxybutyrate <=> 3-Amino-2-oxopropyl phosphate. 2-Amino-3-oxo-4-phosphonooxybutyrate <=> 3-Amino-2-oxopropyl phosphate + CO2 (R07406, EC 1.1.1.262). Catalysed by 4-hydroxythreonine-4-phosphate dehydrogenase: pdxA.
(6) 3-Amino-2-oxopropyl phosphate <=> Pyridoxine phosphate. Reaction R05838.
(7) Pyridoxine phosphate <=> Pyridoxal phosphate. Pyridoxine phosphate + Oxygen <=> Hydrogen peroxide + Pyridoxal phosphate (R00278, EC 1.4.3.5). Catalysed by pyridoxamine 5'-phosphate oxidase: pdxH (KMZ68_08235).

[Reaction sequence 54 (genes listed for only part of it)]
(1) Nitrate <=> Nitrite. Reaction R00798 (napA, KMZ68_06940), as in step 1 of reaction sequence 25.
  Alternative to step 1: Nitrate <=> Nitrite. 2 Ferrocytochrome + Nitrate <=> 2 Ferricytochrome + Nitrite + H2O (R03071, EC 1.9.6.1). Catalysed by nitrate reductase (cytochrome): napA.
(2) Nitrite <=> Nitric oxide. Nitric oxide + H2O + Ferricytochrome c <=> Nitrite + Ferrocytochrome c + H+ (R00783, EC 1.7.2.1). Catalysed by nitrite reductase (NO-forming): nirK (KMZ68_05325). Alternatively: Nitric oxide + H2O + Oxidized azurin <=> Nitrite + Reduced azurin + H+ (R00785, EC 1.7.2.1). Catalysed by nitrite reductase (NO-forming): nirK.
(3) Nitric oxide <=> Nitrous oxide. Reaction R00294.
(4) Nitrous oxide <=> Nitrogen. Reaction R02804.

[Reaction sequence 55 (genes listed for only part of it)]
(1) D-Glucose 1-phosphate <=> ADP-glucose. Reaction R00948.
(2) ADP-glucose <=> Amylose. ADP-glucose + Amylose <=> ADP + Amylose (R02421, EC 2.4.1.21). Catalysed by starch synthase: glgA (KMZ68_08805).
(3) Amylose <=> Starch (R02110, EC 2.4.1.18). Catalysed by 1,4-alpha-glucan branching enzyme: glgB (KMZ68_06420).
(4) Starch <=> Maltodextrin. Starch + n H2O <=> (n+1) Maltodextrin (R11261, EC 3.2.1.68). Catalysed by isoamylase: glgX (KMZ68_06415).
(5) Maltodextrin <=> 1-alpha-D-[(1->4)-alpha-D-Glucosyl](n-1)-alpha-D-glucopyranoside. Reaction R01824.
(6) 1-alpha-D-[(1->4)-alpha-D-Glucosyl](n-1)-alpha-D-glucopyranoside <=> alpha,alpha-Trehalose. 1-alpha-D-[(1->4)-alpha-D-Glucosyl](n-1)-alpha-D-glucopyranoside + H2O <=> alpha,alpha-Trehalose + Maltodextrin (R11256, EC 3.2.1.141). Catalysed by maltooligosyltrehalose trehalohydrolase: treZ (KMZ68_06410).

[Reaction sequence 56 (genes listed for only part of it)]
(1) UDP <=> dUDP. Reaction R02018.
(2) dUDP <=> dUTP. Reaction R02331 (ndk), as in step 8 of reaction sequence 52.
(3) dUTP <=> dUMP. dUTP + H2O <=> dUMP + Diphosphate (R02100, EC 3.6.1.23). Catalysed by dUTP diphosphatase: dut (KMZ68_00335).
(4) dUMP <=> dTMP. Reaction R02101 or R06613.
(5) dTMP <=> dTDP. ATP + dTMP <=> ADP + dTDP (R02094, EC 2.7.4.9). Catalysed by dTMP kinase: tmk (KMZ68_13745).
(6) dTDP <=> dTTP. ATP + dTDP <=> ADP + dTTP (R02093, EC 2.7.4.6). Catalysed by nucleoside-diphosphate kinase: ndk.

[Reaction sequence 57 (genes listed for only part of it)]
(1) AMP <=> IMP. Reaction R00181.
(2) IMP <=> Inosine. IMP + H2O <=> Inosine + Orthophosphate (R01126, EC 3.1.3.5). Catalysed by 5'/3'-nucleotidase: surE (KMZ68_14505).
(3) From the substrate of step 1: AMP <=> Adenosine. AMP + H2O <=> Adenosine + Orthophosphate (R00183, EC 3.1.3.5). Catalysed by 5'/3'-nucleotidase: surE.
(4) Adenosine <=> Inosine. Adenosine + H2O <=> Inosine + Ammonia (R01560, EC 3.5.4.4). Catalysed by purine-nucleoside/S-methyl-5'-thioadenosine phosphorylase / adenosine deaminase: pgeF (KMZ68_21775).
(5) Inosine <=> Hypoxanthine. Inosine + Orthophosphate <=> Hypoxanthine + alpha-D-Ribose 1-phosphate (R01863, EC 2.4.2.1). Catalysed by purine-nucleoside/S-methyl-5'-thioadenosine phosphorylase / adenosine deaminase: pgeF.
(6) Hypoxanthine <=> Xanthine. Reaction R01768 or R01769.
(7) Xanthine <=> Urate. Reaction R02103 or R02107.

[Reaction sequence 58 (genes listed for only part of it)]
(1) IMP <=> Xanthosine 5'-phosphate. IMP + NAD+ + H2O <=> Xanthosine 5'-phosphate + NADH + H+ (R01130, EC 1.1.1.205). Catalysed by IMP dehydrogenase: guaB (KMZ68_11495).
(2) Xanthosine 5'-phosphate <=> GMP. Reaction R01230 or R01231.
(3) GMP <=> GDP. ATP + GMP <=> ADP + GDP (R00332, EC 2.7.4.8). Catalysed by guanylate kinase: gmk (KMZ68_12000).
(4) GDP <=> GTP. ATP + GDP <=> ADP + GTP (R00330, EC 2.7.4.6). Catalysed by nucleoside-diphosphate kinase: ndk.

[Reaction sequence 59 (genes listed for only part of it)]
(1) UMP <=> UDP. ATP + UMP <=> ADP + UDP (R00158, EC 2.7.4.22). Catalysed by uridylate kinase: pyrH (KMZ68_14870).
(2) UDP <=> UTP. ATP + UDP <=> ADP + UTP (R00156, EC 2.7.4.6). Catalysed by nucleoside-diphosphate kinase: ndk.
(3) UTP <=> CTP. Reaction R00571 or R00573.
(4) CTP <=> CDP. ATP + CDP <=> ADP + CTP (R00570, EC 2.7.4.6). Catalysed by nucleoside-diphosphate kinase: ndk.

[Reaction sequence 60]
(1) L-Valine <=> 3-Methyl-2-oxobutanoic acid. Reaction R01214 (KMZ68_21855), as in step 5 of reaction sequence 5.

The pathway described above: Metabolic pathways - Bradyrhizobium sediminis
KEGG pathway bsei01100
